Metabolic pathways - Staphylococcus massiliensis WGS1515
KEGG pathway smls01100
Organism: Staphylococcus massiliensis WGS1515
Projected from a reference pathway through KEGG orthologs, so not all of it need apply to this organism.
Only part of this genome's gene assignments is listed here.
Class: Pathway map

## Glycine cleavage system (module M00621, partly present)
Step 1: Glycine + Lipoylprotein <=> [Protein]-S8-aminomethyldihydrolipoyllysine + CO2. Reaction R03425.
Step 2: [Protein]-S8-aminomethyldihydrolipoyllysine + Tetrahydrofolate <=> Dihydrolipoylprotein + 5,10-Methylenetetrahydrofolate + Ammonia (R04125, EC 2.1.2.10). Catalysed by glycine cleavage system T protein (aminomethyltransferase): gcvT (ACF3N8_07895).
Step 3: Dihydrolipoylprotein <=> Lipoylprotein. Dihydrolipoylprotein + NAD+ <=> Lipoylprotein + NADH + H+ (R03815, EC 1.8.1.4). Catalysed by dihydrolipoyl dehydrogenase: lpdA (ACF3N8_02425), lpdA (ACF3N8_10355).
Step 4: From the substrate of step 2: Glycine + Tetrahydrofolate <=> Ammonia + 5,10-Methylenetetrahydrofolate. Glycine + Tetrahydrofolate + NAD+ <=> 5,10-Methylenetetrahydrofolate + Ammonia + CO2 + NADH + H+ (R01221, EC 1.4.1.27). Catalysed by dihydrolipoyl dehydrogenase: lpdA; glycine cleavage system T protein (aminomethyltransferase): gcvT.

## Pentose phosphate pathway, oxidative phase, glucose-6P => ribulose-5P (module M00006, partly present)
Step 1: beta-D-Glucose 6-phosphate <=> D-Glucono-1,5-lactone 6-phosphate. Reaction R02736 or R10907.
Step 2: D-Glucono-1,5-lactone 6-phosphate <=> 6-Phospho-D-gluconate. Reaction R02035.
Step 3: 6-Phospho-D-gluconate <=> D-Ribulose 5-phosphate. 6-Phospho-D-gluconate + NADP+ <=> D-Ribulose 5-phosphate + CO2 + NADPH + H+ (R01528, EC 1.1.1.44). Catalysed by 6-phosphogluconate dehydrogenase: gndA (ACF3N8_08055). Alternatively: 6-Phospho-D-gluconate + NAD+ <=> D-Ribulose 5-phosphate + CO2 + NADH + H+ (R10221, EC 1.1.1.343). Catalysed by 6-phosphogluconate dehydrogenase: gndA.

## Further reactions
Acetyl-[acyl-carrier protein] + Malonyl-[acyl-carrier protein] <=> Acetoacetyl-[acp]. Acetyl-[acyl-carrier protein] + Malonyl-[acyl-carrier protein] <=> Acetoacetyl-[acp] + CO2 + Acyl-carrier protein (R04355, EC 2.3.1.179). Catalysed by 3-oxoacyl-[acyl-carrier-protein] synthase II: fabF (ACF3N8_10970).
Butyryl-[acp] + Malonyl-[acyl-carrier protein] <=> 3-Oxohexanoyl-[acp]. Butyryl-[acp] + Malonyl-[acyl-carrier protein] <=> 3-Oxohexanoyl-[acp] + CO2 + Acyl-carrier protein (R04952, EC 2.3.1.179). Catalysed by 3-oxoacyl-[acyl-carrier-protein] synthase II: fabF.
Hexanoyl-[acp] + Malonyl-[acyl-carrier protein] <=> 3-Oxooctanoyl-[acp]. Hexanoyl-[acp] + Malonyl-[acyl-carrier protein] <=> 3-Oxooctanoyl-[acp] + CO2 + Acyl-carrier protein (R04957, EC 2.3.1.179). Catalysed by 3-oxoacyl-[acyl-carrier-protein] synthase II: fabF.
Octanoyl-[acp] + Malonyl-[acyl-carrier protein] <=> 3-Oxodecanoyl-[acp]. Octanoyl-[acp] + Malonyl-[acyl-carrier protein] <=> 3-Oxodecanoyl-[acp] + CO2 + Acyl-carrier protein (R04960, EC 2.3.1.179). Catalysed by 3-oxoacyl-[acyl-carrier-protein] synthase II: fabF.
Decanoyl-[acp] + Malonyl-[acyl-carrier protein] <=> 3-Oxododecanoyl-[acp]. Decanoyl-[acp] + Malonyl-[acyl-carrier protein] <=> 3-Oxododecanoyl-[acp] + CO2 + Acyl-carrier protein (R04963, EC 2.3.1.179). Catalysed by 3-oxoacyl-[acyl-carrier-protein] synthase II: fabF.
Dodecanoyl-[acyl-carrier protein] + Malonyl-[acyl-carrier protein] <=> 3-Oxotetradecanoyl-[acp]. Dodecanoyl-[acyl-carrier protein] + Malonyl-[acyl-carrier protein] <=> 3-Oxotetradecanoyl-[acp] + CO2 + Acyl-carrier protein (R04726, EC 2.3.1.179). Catalysed by 3-oxoacyl-[acyl-carrier-protein] synthase II: fabF.
Tetradecanoyl-[acp] + Malonyl-[acyl-carrier protein] <=> 3-Oxohexadecanoyl-[acp]. Tetradecanoyl-[acp] + Malonyl-[acyl-carrier protein] <=> 3-Oxohexadecanoyl-[acp] + CO2 + Acyl-carrier protein (R04968, EC 2.3.1.179). Catalysed by 3-oxoacyl-[acyl-carrier-protein] synthase II: fabF.
Acetyl-CoA <=> Malonyl-CoA. ATP + Acetyl-CoA + HCO3- <=> ADP + Orthophosphate + Malonyl-CoA (R00742, EC 6.4.1.2). Catalysed by acetyl-CoA carboxylase, biotin carboxylase subunit: accC (ACF3N8_07945); acetyl-CoA carboxylase carboxyl transferase subunit beta: accD (ACF3N8_07075).
Fumarate <=> (S)-Malate. (S)-Malate <=> Fumarate + H2O (R01082, EC 4.2.1.2). Catalysed by fumarate hydratase, class II: fumC (ACF3N8_06390).
Succinate <=> Succinyl-CoA. ATP + Succinate + CoA <=> ADP + Orthophosphate + Succinyl-CoA (R00405, EC 6.2.1.5). Catalysed by succinyl-CoA synthetase alpha subunit: sucD (ACF3N8_09455); succinyl-CoA synthetase beta subunit: sucC (ACF3N8_09460).
D-Glyceraldehyde 3-phosphate <=> Glycerone phosphate (R01015, EC 5.3.1.1). Catalysed by triosephosphate isomerase (TIM): tpiA (ACF3N8_00045).
L-Methionine <=> S-Adenosyl-L-methionine. Orthophosphate + Diphosphate + S-Adenosyl-L-methionine <=> ATP + L-Methionine + H2O (R00177, EC 2.5.1.6). Catalysed by S-adenosylmethionine synthetase: metK (ACF3N8_06600).
5'-Phosphoribosyl-N-formylglycinamide <=> 2-(Formamido)-N1-(5'-phosphoribosyl)acetamidine. ATP + 5'-Phosphoribosyl-N-formylglycinamide + L-Glutamine + H2O <=> ADP + Orthophosphate + 2-(Formamido)-N1-(5'-phosphoribosyl)acetamidine + L-Glutamate (R04463, EC 6.3.5.3). Catalysed by phosphoribosylformylglycinamidine synthase subunit PurL: purL (ACF3N8_10480).
2-(Formamido)-N1-(5'-phosphoribosyl)acetamidine <=> Aminoimidazole ribotide. ATP + 2-(Formamido)-N1-(5'-phosphoribosyl)acetamidine <=> ADP + Orthophosphate + Aminoimidazole ribotide (R04208, EC 6.3.3.1). Catalysed by phosphoribosylformylglycinamidine cyclo-ligase: purM (ACF3N8_10470).
D-Fructose 6-phosphate <=> D-Fructose 1,6-bisphosphate. ATP + D-Fructose 6-phosphate <=> ADP + D-Fructose 1,6-bisphosphate (R00756, EC 2.7.1.11). Catalysed by 6-phosphofructokinase 1: pfkA (ACF3N8_07085).
Phosphoenolpyruvate <=> Pyruvate. ATP + Pyruvate <=> ADP + Phosphoenolpyruvate (R00200, EC 2.7.1.40). Catalysed by pyruvate kinase: pyk (ACF3N8_07090).
3-(Imidazol-4-yl)-2-oxopropyl phosphate <=> L-Histidinol phosphate. L-Histidinol phosphate + 2-Oxoglutarate <=> 3-(Imidazol-4-yl)-2-oxopropyl phosphate + L-Glutamate (R03243, EC 2.6.1.9). Catalysed by histidinol-phosphate aminotransferase: hisC (ACF3N8_00345).
L-Glutamate <=> L-Glutamyl-tRNA(Glu). tRNA(Glu) + L-Glutamate + ATP <=> L-Glutamyl-tRNA(Glu) + Diphosphate + AMP (R05578, EC 6.1.1.24). Catalysed by nondiscriminating glutamyl-tRNA synthetase: gltX (ACF3N8_01225).
L-Glutamyl-tRNA(Glu) <=> (S)-4-Amino-5-oxopentanoate. L-Glutamyl-tRNA(Glu) + NADPH + H+ <=> (S)-4-Amino-5-oxopentanoate + tRNA(Glu) + NADP+ (R04109, EC 1.2.1.70). Catalysed by glutamyl-tRNA reductase: hemA (ACF3N8_07200).
Uroporphyrinogen III <=> Coproporphyrinogen III. Uroporphyrinogen III <=> Coproporphyrinogen III + 4 CO2 (R03197, EC 4.1.1.37). Catalysed by uroporphyrinogen decarboxylase: hemE (ACF3N8_06495).
Malonyl-[acp] methyl ester <=> 3-Ketoglutaryl-[acp] methyl ester. Malonyl-[acp] methyl ester + Malonyl-[acyl-carrier protein] <=> 3-Ketoglutaryl-[acp] methyl ester + CO2 + Acyl-carrier protein (R10115, EC 2.3.1.179). Catalysed by 3-oxoacyl-[acyl-carrier-protein] synthase II: fabF.
Glutaryl-[acp] methyl ester <=> 3-Ketopimeloyl-[acp] methyl ester. Glutaryl-[acp] methyl ester + Malonyl-[acyl-carrier protein] <=> 3-Ketopimeloyl-[acp] methyl ester + CO2 + Acyl-carrier protein (R10119, EC 2.3.1.179). Catalysed by 3-oxoacyl-[acyl-carrier-protein] synthase II: fabF.
6,7-Dimethyl-8-(D-ribityl)lumazine <=> Riboflavin. 2 6,7-Dimethyl-8-(D-ribityl)lumazine <=> Riboflavin + 5-Amino-6-(1-D-ribitylamino)uracil (R00066, EC 2.5.1.9). Catalysed by riboflavin synthase: ribE (ACF3N8_06680).
(2S,4S)-4-Hydroxy-2,3,4,5-tetrahydrodipicolinate <=> 2,3,4,5-Tetrahydrodipicolinate. 2,3,4,5-Tetrahydrodipicolinate + NAD+ + H2O <=> (2S,4S)-4-Hydroxy-2,3,4,5-tetrahydrodipicolinate + NADH + H+ (R04198, EC 1.17.1.8). Catalysed by 4-hydroxy-tetrahydrodipicolinate reductase: dapB (ACF3N8_08610).
(2S,4S)-4-Hydroxy-2,3,4,5-tetrahydrodipicolinate <=> 2,3,4,5-Tetrahydrodipicolinate. 2,3,4,5-Tetrahydrodipicolinate + NADP+ + H2O <=> (2S,4S)-4-Hydroxy-2,3,4,5-tetrahydrodipicolinate + NADPH + H+ (R04199, EC 1.17.1.8). Catalysed by 4-hydroxy-tetrahydrodipicolinate reductase: dapB.
L-Homocysteine <=> L-Methionine. 5-Methyltetrahydropteroyltri-L-glutamate + L-Homocysteine <=> Tetrahydropteroyltri-L-glutamate + L-Methionine (R04405, EC 2.1.1.14). Catalysed by 5-methyltetrahydropteroyltriglutamate--homocysteine methyltransferase: metE (ACF3N8_02325).
Enzyme N6-(dihydrolipoyl)lysine <=> Enzyme N6-(lipoyl)lysine. Enzyme N6-(dihydrolipoyl)lysine + NAD+ <=> Enzyme N6-(lipoyl)lysine + NADH + H+ (R07618, EC 1.8.1.4). Catalysed by dihydrolipoyl dehydrogenase: lpdA.
7-Carboxy-7-carbaguanine <=> 7-Cyano-7-carbaguanine. 2 ATP + Ammonia + 7-Carboxy-7-carbaguanine <=> 2 AMP + 2 Diphosphate + 7-Cyano-7-carbaguanine (R09978, EC 6.3.4.20). Catalysed by 7-cyano-7-deazaguanine synthase: queC (ACF3N8_00410).
Orotate + 5-Phospho-alpha-D-ribose 1-diphosphate <=> Orotidine 5'-phosphate. Orotidine 5'-phosphate + Diphosphate <=> Orotate + 5-Phospho-alpha-D-ribose 1-diphosphate (R01870, EC 2.4.2.10). Catalysed by orotate phosphoribosyltransferase: pyrE (ACF3N8_09765).
Urocanate <=> 4-Imidazolone-5-propanoate. 4-Imidazolone-5-propanoate <=> Urocanate + H2O (R02914, EC 4.2.1.49). Catalysed by urocanate hydratase: hutU (ACF3N8_04370).
L-Threonine <=> 2-Oxobutanoate. L-Threonine <=> 2-Oxobutanoate + Ammonia (R00996, EC 4.3.1.19). Catalysed by threonine dehydratase: ilvA (ACF3N8_05575).
L-Serine <=> O-Acetyl-L-serine. L-Serine + Acetyl-CoA <=> O-Acetyl-L-serine + CoA (R00586, EC 2.3.1.30). Catalysed by serine O-acetyltransferase: cysE (ACF3N8_01220).
dTMP <=> dTDP. ATP + dTMP <=> ADP + dTDP (R02094, EC 2.7.4.9). Catalysed by dTMP kinase: tmk (ACF3N8_01550).
L-Tyrosine <=> 3-(4-Hydroxyphenyl)pyruvate. L-Tyrosine + 2-Oxoglutarate <=> 3-(4-Hydroxyphenyl)pyruvate + L-Glutamate (R00734, EC 2.6.1.9). Catalysed by histidinol-phosphate aminotransferase: hisC.
L-Serine <=> Pyruvate. L-Serine <=> Pyruvate + Ammonia (R00220, EC 4.3.1.19). Catalysed by threonine dehydratase: ilvA.
Xanthosine 5'-phosphate <=> GMP. ATP + Xanthosine 5'-phosphate + Ammonia <=> AMP + Diphosphate + GMP (R01230, EC 6.3.5.2). Catalysed by GMP synthase (glutamine-hydrolysing): guaA (ACF3N8_01755).
Xanthosine 5'-phosphate <=> GMP. ATP + Xanthosine 5'-phosphate + L-Glutamine + H2O <=> AMP + Diphosphate + GMP + L-Glutamate (R01231, EC 6.3.5.2). Catalysed by GMP synthase (glutamine-hydrolysing): guaA.
(R)-2-Methylmalate <=> 2-Methylmaleate. (R)-2-Methylmalate <=> 2-Methylmaleate + H2O (R03896, EC 4.2.1.35). Catalysed by 3-isopropylmalate/(R)-2-methylmalate dehydratase large subunit: leuC (ACF3N8_05585).
2-Methylmaleate <=> D-erythro-3-Methylmalate. 2-Methylmaleate + H2O <=> D-erythro-3-Methylmalate (R03898, EC 4.2.1.35). Catalysed by 3-isopropylmalate/(R)-2-methylmalate dehydratase large subunit: leuC.
UDP-alpha-D-galactose <=> UDP-glucose. UDP-glucose <=> UDP-alpha-D-galactose (R00291, EC 5.1.3.2). Catalysed by UDP-glucose 4-epimerase: galE (ACF3N8_04630).
Phenylpyruvate <=> L-Phenylalanine. L-Phenylalanine + 2-Oxoglutarate <=> Phenylpyruvate + L-Glutamate (R00694, EC 2.6.1.9). Catalysed by histidinol-phosphate aminotransferase: hisC.
alpha-Isopropylmalate <=> 2-Isopropylmaleate + H2O (R03968, EC 4.2.1.33). Catalysed by 3-isopropylmalate/(R)-2-methylmalate dehydratase large subunit: leuC.
(2R,3S)-3-Isopropylmalate <=> 2-Isopropylmaleate + H2O (R04001, EC 4.2.1.33). Catalysed by 3-isopropylmalate/(R)-2-methylmalate dehydratase large subunit: leuC.
Choline <=> Betaine aldehyde. Choline + Acceptor <=> Betaine aldehyde + Reduced acceptor (R01025, EC 1.1.99.1). Catalysed by choline dehydrogenase: betA (ACF3N8_02930).
D-Ribose 5-phosphate + D-Glyceraldehyde 3-phosphate + L-Glutamine <=> Pyridoxal phosphate. D-Ribose 5-phosphate + D-Glyceraldehyde 3-phosphate + L-Glutamine <=> Pyridoxal phosphate + L-Glutamate + 3 H2O + Orthophosphate (R10089, EC 4.3.3.6). Catalysed by pyridoxal 5'-phosphate synthase pdxS subunit: pdxS (ACF3N8_01275).
2-Oxoadipate <=> Glutaryl-CoA. 2-Oxoadipate + CoA + NAD+ <=> Glutaryl-CoA + CO2 + NADH + H+ (R01933, EC 1.2.1.-). Catalysed by dihydrolipoyl dehydrogenase: lpdA.
Malonyl-[acyl-carrier protein] + Hexadecanoyl-[acp] <=> 3-Oxostearoyl-[acp]. Hexadecanoyl-[acp] + Malonyl-[acyl-carrier protein] <=> 3-Oxostearoyl-[acp] + Acyl-carrier protein + CO2 (R07762, EC 2.3.1.179). Catalysed by 3-oxoacyl-[acyl-carrier-protein] synthase II: fabF.
Pyruvate <=> Acetyl-CoA. Pyruvate + CoA + NAD+ <=> Acetyl-CoA + CO2 + NADH + H+ (R00209, EC 1.2.1.104). Catalysed by dihydrolipoyl dehydrogenase: lpdA; pyruvate dehydrogenase E2 component (dihydrolipoyllysine-residue acetyltransferase): ACF3N8_10360.
D-Alanine <=> O-D-Alanyl-poly(ribitol phosphate). ATP + D-Alanine + Poly(ribitol phosphate) <=> AMP + Diphosphate + O-D-Alanyl-poly(ribitol phosphate) (R02718, EC 6.1.1.13). Catalysed by D-alanine--poly(phosphoribitol) ligase subunit 1: dltA (ACF3N8_11225).
Phosphoenolpyruvate <=> Pyruvate. Nucleoside triphosphate + Pyruvate <=> NDP + Phosphoenolpyruvate (R02320, EC 2.7.1.40). Catalysed by pyruvate kinase: pyk.
2-Oxoglutarate <=> Succinyl-CoA. 2-Oxoglutarate + CoA + NAD+ <=> Succinyl-CoA + CO2 + NADH + H+ (R08549, EC 1.2.1.105). Catalysed by dihydrolipoyl dehydrogenase: lpdA.
Itaconate <=> Itaconyl-CoA. ATP + Itaconate + CoA <=> ADP + Orthophosphate + Itaconyl-CoA (R02404, EC 6.2.1.5). Catalysed by succinyl-CoA synthetase alpha subunit: sucD; succinyl-CoA synthetase beta subunit: sucC.
GDP <=> GTP. GTP + Pyruvate <=> GDP + Phosphoenolpyruvate (R00430, EC 2.7.1.40). Catalysed by pyruvate kinase: pyk.
Guanine <=> GMP. GMP + Diphosphate <=> Guanine + 5-Phospho-alpha-D-ribose 1-diphosphate (R01229, EC 2.4.2.8). Catalysed by hypoxanthine phosphoribosyltransferase: hpt (ACF3N8_01410).
Xanthine <=> Xanthosine 5'-phosphate. Xanthosine 5'-phosphate + Diphosphate <=> Xanthine + 5-Phospho-alpha-D-ribose 1-diphosphate (R02142, EC 2.4.2.8). Catalysed by hypoxanthine phosphoribosyltransferase: hpt.
dATP <=> dADP. dATP + Pyruvate <=> dADP + Phosphoenolpyruvate (R01138, EC 2.7.1.40). Catalysed by pyruvate kinase: pyk.
IMP <=> Hypoxanthine. IMP + Diphosphate <=> Hypoxanthine + 5-Phospho-alpha-D-ribose 1-diphosphate (R01132, EC 2.4.2.8). Catalysed by hypoxanthine phosphoribosyltransferase: hpt.
IMP <=> GMP. IMP + Ammonia + NADP+ <=> GMP + NADPH + H+ (R01134, EC 1.7.1.7). Catalysed by GMP reductase: guaC (ACF3N8_08910).
alpha-D-Glucose 6-phosphate <=> alpha-D-Glucose. Protein N(pi)-phospho-L-histidine + D-Glucose <=> Protein histidine + alpha-D-Glucose 6-phosphate (R02738, EC 2.7.1.199). Catalysed by glucose PTS system EIICBA or EIICB component: ptsG (ACF3N8_08795).
CMP <=> Cytidine. ATP + Cytidine <=> ADP + CMP (R00513, EC 2.7.1.48). Catalysed by uridine kinase: udk (ACF3N8_07485).
CMP <=> Cytidine. UTP + Cytidine <=> UDP + CMP (R00516). Catalysed by uridine kinase: udk.
CMP <=> Cytidine. GTP + Cytidine <=> GDP + CMP (R00517, EC 2.7.1.48). Catalysed by uridine kinase: udk.
CMP <=> Cytidine. dATP + Cytidine <=> dADP + CMP (R01548). Catalysed by uridine kinase: udk.
CMP <=> Cytidine. dGTP + Cytidine <=> dGDP + CMP (R02091). Catalysed by uridine kinase: udk.
CMP <=> Cytidine. dCTP + Cytidine <=> dCDP + CMP (R02371). Catalysed by uridine kinase: udk.
CMP <=> Cytidine. dUTP + Cytidine <=> dUDP + CMP (R02372). Catalysed by uridine kinase: udk.
dUDP <=> dUMP. ATP + dUMP <=> ADP + dUDP (R02098, EC 2.7.4.9). Catalysed by dTMP kinase: tmk.
Uroporphyrinogen I <=> Coproporphyrinogen I. Uroporphyrinogen I <=> Coproporphyrinogen I + 4 CO2 (R04972, EC 4.1.1.37). Catalysed by uroporphyrinogen decarboxylase: hemE.
Heme <=> Heme O. Heme + H2O + trans,trans-Farnesyl diphosphate <=> Heme O + Diphosphate (R07411, EC 2.5.1.141). Catalysed by heme o synthase: cyoE (ACF3N8_10185).
alpha-D-Ribose 1-phosphate <=> D-Ribose 5-phosphate (R01057, EC 5.4.2.7). Catalysed by phosphopentomutase: deoB (ACF3N8_05195).
UMP <=> Uridine. UTP + Uridine <=> UDP + UMP (R00967). Catalysed by uridine kinase: udk.
UMP <=> Uridine. GTP + Uridine <=> GDP + UMP (R00968, EC 2.7.1.48). Catalysed by uridine kinase: udk.
UMP <=> Uridine. ITP + Uridine <=> IDP + UMP (R00970). Catalysed by uridine kinase: udk.
UMP <=> Uridine. dGTP + Uridine <=> dGDP + UMP (R01880). Catalysed by uridine kinase: udk.
UMP <=> Uridine. dTTP + Uridine <=> dTDP + UMP (R02097). Catalysed by uridine kinase: udk.
UMP <=> Uridine. dCTP + Uridine <=> dCDP + UMP (R02327). Catalysed by uridine kinase: udk.
UMP <=> Uridine. dUTP + Uridine <=> dUDP + UMP (R02332). Catalysed by uridine kinase: udk.
Links Menaquinol and Menaquinone. 2 Menaquinol + Oxygen + n H+ <=> 2 Menaquinone + 2 H2O + n H+ (R09492, EC 7.1.1.5). Catalysed by cytochrome aa3-600 menaquinol oxidase subunit III: qoxC (ACF3N8_10535).
dGDP <=> dGTP. dGTP + Pyruvate <=> dGDP + Phosphoenolpyruvate (R01858, EC 2.7.1.40). Catalysed by pyruvate kinase: pyk.
D-Tagatose 6-phosphate <=> D-Tagatose 1,6-bisphosphate. D-Tagatose 6-phosphate + ATP <=> D-Tagatose 1,6-bisphosphate + ADP (R03236, EC 2.7.1.11). Catalysed by 6-phosphofructokinase 1: pfkA.
D-Tagatose 6-phosphate <=> D-Tagatose 1,6-bisphosphate. CTP + D-Tagatose 6-phosphate <=> CDP + D-Tagatose 1,6-bisphosphate (R03237, EC 2.7.1.11). Catalysed by 6-phosphofructokinase 1: pfkA.
D-Tagatose 6-phosphate <=> D-Tagatose 1,6-bisphosphate. UTP + D-Tagatose 6-phosphate <=> UDP + D-Tagatose 1,6-bisphosphate (R03238, EC 2.7.1.11). Catalysed by 6-phosphofructokinase 1: pfkA.
D-Tagatose 6-phosphate <=> D-Tagatose 1,6-bisphosphate. ITP + D-Tagatose 6-phosphate <=> IDP + D-Tagatose 1,6-bisphosphate (R03239, EC 2.7.1.11). Catalysed by 6-phosphofructokinase 1: pfkA.
Diglucosyldiacylglycerol <=> Glycerophosphoglycoglycerolipid. Phosphatidylglycerol + Diglucosyldiacylglycerol <=> 1,2-Diacyl-sn-glycerol + Glycerophosphoglycoglycerolipid (R05081, EC 2.7.8.20). Catalysed by lipoteichoic acid synthase: ltaS (ACF3N8_00380).
alpha-Kojibiosyldiacylglycerol <=> Glycerophosphoglycoglycerolipid. Phosphatidylglycerol + alpha-Kojibiosyldiacylglycerol <=> 1,2-Diacyl-sn-glycerol + Glycerophosphoglycoglycerolipid (R10849, EC 2.7.8.20). Catalysed by lipoteichoic acid synthase: ltaS.
2-Deoxy-D-ribose 1-phosphate <=> 2-Deoxy-D-ribose 5-phosphate (R02749, EC 5.4.2.7). Catalysed by phosphopentomutase: deoB.
Glutaminyl-tRNA <=> L-Glutamyl-tRNA(Gln). Glutaminyl-tRNA + L-Glutamate + Orthophosphate + ADP <=> L-Glutamyl-tRNA(Gln) + L-Glutamine + ATP + H2O (R03905, EC 6.3.5.7). Catalysed by aspartyl-tRNA(Asn)/glutamyl-tRNA(Gln) amidotransferase subunit B: gatB (ACF3N8_05955).
L-Glutamyl-tRNA(Gln) <=> L-Glutamate. ATP + L-Glutamate + tRNA(Gln) <=> AMP + Diphosphate + L-Glutamyl-tRNA(Gln) (R03651, EC 6.1.1.24). Catalysed by nondiscriminating glutamyl-tRNA synthetase: gltX.
Selenohomocysteine <=> L-Selenomethionine. Selenohomocysteine + 5-Methyltetrahydropteroyltri-L-glutamate <=> L-Selenomethionine + Tetrahydropteroyltri-L-glutamate (R09365, EC 2.1.1.14). Catalysed by 5-methyltetrahydropteroyltriglutamate--homocysteine methyltransferase: metE.
Acyl-[acyl-carrier protein] + Malonyl-[acyl-carrier protein] <=> 3-Oxoacyl-[acyl-carrier protein] + CO2 + Acyl-carrier protein (R02768, EC 2.3.1.179). Catalysed by 3-oxoacyl-[acyl-carrier-protein] synthase II: fabF.

## Other genes on the map
atpE (ACF3N8_05340): F-type H+-transporting ATPase subunit c [K02110]
atpA (ACF3N8_05355): F-type H+/Na+-transporting ATPase subunit alpha [K02111; EC 7.1.2.2, 7.2.2.1]

## Modules complete in this genome
De novo purine biosynthesis, PRPP + glutamine => IMP (M00048)
Cytochrome aa3-600 menaquinol oxidase (M00416)
PreQ1 biosynthesis, GTP => 7-Aminomethyl-7-deazaguanine (M00988)
